Pathway: Polyketide sugar unit biosynthesis - Pseudonocardia sp. HH130629-09
KEGG pathway pseh00523
Organism: Pseudonocardia sp. HH130629-09 (Prokaryotes > Bacteria > Actinomycetota > Pseudonocardia)
Derived from the reference map by orthology, which does not show that the pathway is active here.
Class: Metabolism > Metabolism of terpenoids and polyketides

dTDP-L-Rha biosynthesis, Glc-1P => dTDP-L-Rha (module M00793, complete in this genome)
Step 1: D-Glucose 1-phosphate => dTDP-glucose. dTTP + D-Glucose 1-phosphate <=> Diphosphate + dTDP-glucose (R02328, EC 2.7.7.24). Catalysed by glucose-1-phosphate thymidylyltransferase: XF36_02825, XF36_05025.
Step 2: dTDP-glucose => dTDP-4-oxo-6-deoxy-D-glucose. dTDP-glucose <=> dTDP-4-oxo-6-deoxy-D-glucose + H2O (R06513, EC 4.2.1.46). Catalysed by dTDP-glucose 4,6-dehydratase: XF36_02835, XF36_05030.
Step 3: dTDP-4-oxo-6-deoxy-D-glucose <=> dTDP-4-dehydro-beta-L-rhamnose (R06514, EC 5.1.3.13). Catalysed by dTDP-4-dehydrorhamnose 3,5-epimerase: XF36_02800, XF36_27480.
Step 4: dTDP-4-dehydro-beta-L-rhamnose => dTDP-L-rhamnose. dTDP-L-rhamnose + NADP+ <=> dTDP-4-dehydro-beta-L-rhamnose + NADPH + H+ (R02777, EC 1.1.1.133). Catalysed by dTDP-4-dehydrorhamnose reductase: XF36_02830.

dTDP-L-olivose biosynthesis (module M00801, partly present)
Step 1: dTDP-4-oxo-6-deoxy-D-glucose => dTDP-3,4-dioxo-2,6-dideoxy-D-glucose. dTDP-4-oxo-6-deoxy-D-glucose <=> dTDP-3,4-dioxo-2,6-dideoxy-D-glucose + H2O (R05518, EC 4.2.1.159). Catalysed by dTDP-4-dehydro-6-deoxy-alpha-D-glucopyranose 2,3-dehydratase: XF36_05045.
Step 2: dTDP-3,4-dioxo-2,6-dideoxy-D-glucose => dTDP-4-oxo-2,6-dideoxy-D-glucose. dTDP-3,4-dioxo-2,6-dideoxy-D-glucose + NADPH + H+ <=> dTDP-4-oxo-2,6-dideoxy-D-glucose + NADP+ (R05526, EC 1.1.1.384). Catalysed by dTDP-3,4-didehydro-2,6-dideoxy-alpha-D-glucose 3-reductase: XF36_05040.
Step 3: dTDP-4-oxo-2,6-dideoxy-D-glucose => dTDP-4-oxo-2,6-dideoxy-L-mannose. Reaction R08597. No gene is listed for this step.
Step 4: dTDP-4-oxo-2,6-dideoxy-L-mannose => dTDP-L-olivose. Reaction R06434. No gene is listed for this step.

Further reactions
* dTDP-3-methyl-4-oxo-2,6-dideoxy-D-glucose <=> dTDP-3-methyl-4-oxo-2,6-dideoxy-L-allose (R08934, EC 5.1.3.-). Catalysed by NDP-hexose 5-epimerase: XF36_05020.
* dTDP-6-deoxy-beta-L-talose <=> dTDP-L-rhamnose (R10279, EC 5.1.3.25). Catalysed by dTDP-L-rhamnose 4-epimerase: XF36_23645.

Modules complete in this genome
* dTDP-L-Rha biosynthesis, Glc-1P => dTDP-L-Rha (M00793)
